# Cardiolipin Biosynthesis CL(20:4(5Z,8Z,11Z,14Z)/16:0/20:3(11Z,14Z,17Z)/20:2(11Z,14Z)) (SMP0312806)

Organism: Mus musculus
Category: Metabolite Pathway / Metabolic

## Summary
Cardiolipin (CL) is an important component of the inner mitochondrial membrane where it constitutes about 20% of the total lipid composition. It is essential for the optimal function of numerous enzymes that are involved in mitochondrial energy metabolism (Wikipedia). Cardiolipin biosynthesis occurs mainly in the mitochondria, but there also exists an alternative synthesis route for CDP-diacylglycerol that takes place in the endoplasmic reticulum. This second route may supplement this pathway. All membrane-localized enzymes are coloured dark green in the image. First, dihydroxyacetone phosphate (or glycerone phosphate) from glycolysis is used by the cytosolic enzyme glycerol-3-phosphate dehydrogenase [NAD(+)] to synthesize sn-glycerol 3-phosphate. Second, the mitochondrial outer membrane enzyme glycerol-3-phosphate acyltransferase esterifies an acyl-group to the sn-1 position of sn-glycerol 3-phosphate to form 1-acyl-sn-glycerol 3-phosphate (lysophosphatidic acid or LPA). Third, the enzyme 1-acyl-sn-glycerol-3-phosphate acyltransferase converts LPA into phosphatidic acid (PA or 1,2-diacyl-sn-glycerol 3-phosphate) by esterifying an acyl-group to the sn-2 position of the glycerol backbone. PA is then transferred to the inner mitochondrial membrane to continue cardiolipin synthesis. Fourth, magnesium-dependent phosphatidate cytidylyltransferase catalyzes the conversion of PA into CDP-diacylglycerol. Fifth, CDP-diacylglycerol--glycerol-3-phosphate 3-phosphatidyltransferase synthesizes phosphatidylglycerophosphate (PGP). Sixth, phosphatidylglycerophosphatase and protein-tyrosine phosphatase dephosphorylates PGP to form phosphatidylglycerol (PG). Last, cardiolipin synthase catalyzes the synthesis of cardiolipin by transferring a phosphatidyl group from a second CDP-diacylglycerol to PG. It requires a divalent metal cation cofactor.

## Proteins
Glycerol-3-phosphate dehydrogenase [NAD(+)], cytoplasmic (Gpd1, P13707); Glycerol-3-phosphate dehydrogenase [NAD(+)], cytoplasmic (Gpd1, Q5DTS5); 1-Acyl-sn-glycerol-3-phosphate acyltransferase epsilon (Agpat5, Q9D1E8); 1-acyl-sn-glycerol-3-phosphate acyltransferase epsilon (Agpat5, Q8CGN6); Phosphatidate cytidylyltransferase 2 (Cds2, Q99L43); Phosphatidate cytidylyltransferase 2 (Cds2, Q6NSU1); CDP-diacylglycerol--glycerol-3-phosphate 3-phosphatidyltransferase, mitochondrial (Pgs1, Q8BHF7); CDP-diacylglycerol--glycerol-3-phosphate 3-phosphatidyltransferase, mitochondrial (Pgs1, Q8R4R7); Phosphatidylglycerophosphatase and protein-tyrosine phosphatase 1 (Ptpmt1, Q66GT5); Phosphatidylglycerophosphatase and protein-tyrosine phosphatase 1 (Ptpmt1, Q9D622); Glycerol-3-phosphate acyltransferase; Cardiolipin synthase

## Genes in the diagram
Gpam, Crls1

## Metabolites
Arachidonyl-CoA; CDP-DG(20:4(5Z,8Z,11Z,14Z)/16:0); Coenzyme A; Cytidine monophosphate; Cytidine triphosphate; Dihydroxyacetone phosphate; Glycerol 3-phosphate; Hydrogen Ion; LysoPA(20:4(5Z,8Z,11Z,14Z)/0:0); NAD; NADH; PA(20:4(5Z,8Z,11Z,14Z)/16:0); PG(16:0/16:0); PGP(20:4(5Z,8Z,11Z,14Z)/16:0); Phosphate; Pyrophosphate; Water

## Reactions among these elements
1. Cytidine triphosphate + PA(20:4(5Z,8Z,11Z,14Z)/16:0) => Pyrophosphate + CDP-DG(20:4(5Z,8Z,11Z,14Z)/16:0); enzyme: Phosphatidate cytidylyltransferase 2 (Cds2)
2. Dihydroxyacetone phosphate + NADH => Glycerol 3-phosphate + NAD; enzyme: Glycerol-3-phosphate dehydrogenase [NAD(+)], cytoplasmic (Gpd1)
3. CDP-DG(20:4(5Z,8Z,11Z,14Z)/16:0) + Glycerol 3-phosphate => PGP(20:4(5Z,8Z,11Z,14Z)/16:0) + Cytidine monophosphate; enzyme: CDP-diacylglycerol--glycerol-3-phosphate 3-phosphatidyltransferase, mitochondrial (Pgs1)
4. Arachidonyl-CoA + Glycerol 3-phosphate => Coenzyme A + LysoPA(20:4(5Z,8Z,11Z,14Z)/0:0); enzyme: Glycerol-3-phosphate acyltransferase (Gpam)

## References
PMID 3027100, PMID 3755721, PMID 3015943, PMID 1721057, PMID 16682971, PMID 16141072